flattened_model_test (manuelgloeckler/ncmw): Vitamine B6 Metabolism
Organism: an organism or community that the file does not name
13 reactions and 8 genes.

1. O-Phospho-4-hydroxy-L-threonine:2-oxoglutarate aminotransferase
   L-Glutamate_C5H9NO4 + 2-Oxo-3-hydroxy-4-phosphobutanoate_C4H7O8P <-> 2-Oxoglutarate_C5H6O5 + O-Phospho-4-hydroxy-L-threonine_C4H10NO7P  (cytosol)
   Genes: FAEPRAA2165_00422 [iFap484_fbc2__G_FAEPRAA2165_00422]

2. 4-Hydroxy-L-threonine synthase
   H2O_H2O + O-Phospho-4-hydroxy-L-threonine_C4H10NO7P -> Phosphate_H3O4P + 4-Hydroxy-L-threonine_C4H9NO4  (cytosol)
   Genes: FAEPRAA2165_02385 [iFap484_fbc2__G_FAEPRAA2165_02385]

3. pyridoxal kinase
   ATP_C10H16N5O13P3 + Pyridoxal_C8H9NO3 -> ADP_C10H15N5O10P2 + H+ + Pyridoxal 5'-phosphate_C8H10NO6P  (cytosol)
   Genes: FAEPRAA2165_01703 [iFap484_fbc2__G_FAEPRAA2165_01703]

4. pyridoxine kinase
   ATP_C10H16N5O13P3 + Pyridoxine_C8H11NO3 -> ADP_C10H15N5O10P2 + H+ + Pyridoxine 5'-phosphate_C8H12NO6P  (cytosol)
   Genes: FAEPRAA2165_01703 [iFap484_fbc2__G_FAEPRAA2165_01703]

5. D-ribulose 5-phosphate,Glyceraldehyde 3-phosphate pyridoxal 5'-phosphate-lyase
   Glyceraldehyde 3-phosphate_C3H7O6P + D-Ribulose 5-phosphate_C5H11O8P + L-Glutamine_C5H10N2O3 -> H+ + 3 H2O_H2O + Phosphate_H3O4P + L-Glutamate_C5H9NO4 + Pyridoxal 5'-phosphate_C8H10NO6P  (cytosol)
   Genes: BIFADO_01573 [iBif452_fbc2__G_BIFADO_01573] and BIFADO_01572 [iBif452_fbc2__G_BIFADO_01572]

6. O-Phospho-4-hydroxy-L-threonine:2-oxoglutarate aminotransferase
   L-Glutamate_C5H9NO4 + 2-Oxo-3-hydroxy-4-phosphobutanoate_C4H7O8P <-> 2-Oxoglutarate_C5H6O5 + O-Phospho-4-hydroxy-L-threonine_C4H10NO7P  (cytosol)
   Genes: BIFADO_00646 [iBif452_fbc2__G_BIFADO_00646]

7. 4-Hydroxy-L-threonine synthase
   H2O_H2O + O-Phospho-4-hydroxy-L-threonine_C4H10NO7P -> Phosphate_H3O4P + 4-Hydroxy-L-threonine_C4H9NO4  (cytosol)
   Genes: BIFADO_01904 [iBif452_fbc2__G_BIFADO_01904]

8. hypothetical enyme
   H2O_H2O + Pyridoxamine 5'-phosphate_C8H13N2O5P -> Phosphate_H3O4P + Pyridoxamine_C8H12N2O2  (cytosol)
   Genes: BIFADO_00918 [iBif452_fbc2__G_BIFADO_00918]

9. pyridoxamine kinase
   ATP_C10H16N5O13P3 + Pyridoxamine_C8H12N2O2 -> ADP_C10H15N5O10P2 + H+ + Pyridoxamine 5'-phosphate_C8H13N2O5P  (cytosol)
   Genes: BIFADO_00918 [iBif452_fbc2__G_BIFADO_00918]

10. pyridoxal kinase
   ATP_C10H16N5O13P3 + Pyridoxal_C8H9NO3 -> ADP_C10H15N5O10P2 + H+ + Pyridoxal 5'-phosphate_C8H10NO6P  (cytosol)
   Genes: BIFADO_00918 [iBif452_fbc2__G_BIFADO_00918]

11. pyridoxine kinase
   ATP_C10H16N5O13P3 + Pyridoxine_C8H11NO3 -> ADP_C10H15N5O10P2 + H+ + Pyridoxine 5'-phosphate_C8H12NO6P  (cytosol)
   Genes: BIFADO_00918 [iBif452_fbc2__G_BIFADO_00918]

12. pyridoxamine kinase
   ATP_C10H16N5O13P3 + Pyridoxamine_C8H12N2O2 -> ADP_C10H15N5O10P2 + H+ + Pyridoxamine 5'-phosphate_C8H13N2O5P  (cytosol)
   Genes: FAEPRAA2165_01703 [iFap484_fbc2__G_FAEPRAA2165_01703]

13. hypothetical enyme
   H2O_H2O + Pyridoxamine 5'-phosphate_C8H13N2O5P -> Phosphate_H3O4P + Pyridoxamine_C8H12N2O2  (cytosol)
   Genes: FAEPRAA2165_01703 [iFap484_fbc2__G_FAEPRAA2165_01703]

Genes: FAEPRAA2165_00422, FAEPRAA2165_02385, FAEPRAA2165_01703, BIFADO_00646, BIFADO_01904, BIFADO_01573, BIFADO_01572, BIFADO_00918